Path2Models BMID000000140958: Cyanoamino acid metabolism
Organism: Staphylothermus hellenicus (strain DSM 12710 / JCM 10830 / BK20S6-10-b1 / P8)
8 reactions and 5 genes.
The model assigns no subsystems; reactions are grouped by the KEGG pathway of their KEGG reaction, so a group may be only a fragment of its pathway. Arrows are two-way because the pipeline did not curate directions.

- (6R)-5,10-methylenetetrahydrofolate + H2O + glycine ⇌ L-serine + (6S)-5,6,7,8-tetrahydrofolate in the intracellular. 5,10-Methylenetetrahydrofolate:glycine hydroxymethyltransferase (EC 2.1.2.1), encoded by glyA or gcvT or MetaCyc_GC4A_1387_MONOMER.
- H2O + gamma-Glutamyl-beta-cyanoalanine ⇌ H(+) + 3-cyano-L-alaninate + L-glutamate in the intracellular. (5-Glutamyl)-peptide:amino-acid 5-glutamyltransferase (EC 2.3.2.2), encoded by SHELL_RS06080.
- H2O + gamma-glutamyl-beta-aminopropiononitrile ⇌ β-aminopropionitrile + L-glutamate in the intracellular. gamma-Glutamyl-beta-aminopropiononitrile amidohydrolase (EC 2.3.2.2), encoded by SHELL_RS06080.
- H2O + linamarin ⇌ beta-D-glucose + 2-hydroxy-2-methylpropanenitrile in the intracellular. RXN-5341.c (EC 3.2.1.21), encoded by SHELL_RS05130.
- beta-D-glucose + (2R)-2-hydroxy-2-methylbutanenitrile ⇌ lotaustralin + H2O in the intracellular. RXN-9674.c (EC 3.2.1.21), encoded by SHELL_RS05130.
- H2O + dhurrin ⇌ beta-D-glucose + (S)-4-hydroxymandelonitrile in the intracellular. RXN-9588.c (EC 3.2.1.-, 3.2.1.21), encoded by SHELL_RS05130.
- H2O + (R)-amygdalin ⇌ (R)-prunasin + D-glucopyranose in the intracellular. amygdalin beta-glucosidase (EC 3.2.1.117, 3.2.1.21), encoded by SHELL_RS05130.
- H2O + (R)-prunasin ⇌ mandelonitrile + D-glucopyranose in the intracellular. (R)-Prunasin beta-D-glucohydrolase (EC 3.2.1.118, 3.2.1.21), encoded by SHELL_RS05130.

Genes: glyA, gcvT, MetaCyc_GC4A_1387_MONOMER, SHELL_RS06080, SHELL_RS05130